Transport, Inner Membrane in Zymomonas mobilis subsp. mobilis ZM4 = ATCC 31821 (part 1 of 2)
Subsystem of Zm_model_april_29_anaerobic_GF_2026 (nnguyen3/Zmobilis-OptKnock), a genome-scale metabolic model of Zymomonas mobilis subsp. mobilis ZM4 = ATCC 31821. It holds 277 reactions and 91 genes.

1. Sucrose transport via PEP:Pyr  (periplasm)
   Phosphoenolpyruvate [cytosol] + Sucrose [periplasm] → Pyruvate [cytosol] + Sucrose 6-phosphate [cytosol]
   Genes: ZMO1_ZMO1651 and ZMO1_ZMO1327

2. Pyruvate reversible transport via proton symport (periplasm)
   Pyruvate [periplasm] + H+ [periplasm] ⇌ H+ [cytosol] + Pyruvate [cytosol]

3. Taurine transport via ABC system (periplasm), EC 3.6.3.36
   ATP [cytosol] + H2O [cytosol] + Taurine [periplasm] → H+ [cytosol] + ADP [cytosol] + Phosphate [cytosol] + Taurine [cytosol]
   Genes: ZMO1_ZMO1261 and ZMO1_ZMO1262 and ZMO1_ZMO1263

4. 2-oxoglutarate reversible transport via symport (periplasm)
   H+ [periplasm] + 2-Oxoglutarate [periplasm] ⇌ 2-Oxoglutarate [cytosol] + H+ [cytosol]
   Genes: ZMO1_ZMO0366 or ZMO1_ZMO0566 or ZMO1_ZMO0293 or ZMO1_ZMOp33x020

5. D-xylose transport in via proton symport (periplasm)
   H+ [periplasm] + D-Xylose [periplasm] → H+ [cytosol] + D-Xylose [cytosol]
   Genes: ZMO1_ZMO0293 or ZMO1_ZMO0366

6. Thiamine transport via ABC system (periplasm)
   ATP [cytosol] + H2O [cytosol] + Thiamin [periplasm] → H+ [cytosol] + ADP [cytosol] + Phosphate [cytosol] + Thiamin [cytosol]
   Genes: ZMO1_ZMO0275 or ZMO1_ZMO0981

7. Thymidine transport in via proton symport (periplasm)
   H+ [periplasm] + Thymidine [periplasm] ⇌ H+ [cytosol] + Thymidine [cytosol]
   Genes: ZMO1_ZMO0967

8. Trehalose transport via PEP:Pyr PTS (periplasm), EC 2.7.1.69
   Phosphoenolpyruvate [cytosol] + Trehalose [periplasm] → Alpha,alpha'-Trehalose 6-phosphate [cytosol] + Pyruvate [cytosol]
   Genes: ZMO1_ZMO1327

9. L-tryptophan reversible transport via proton symport (periplasm)
   H+ [periplasm] + L-Tryptophan [periplasm] ⇌ H+ [cytosol] + L-Tryptophan [cytosol]
   Genes: ZMO1_ZMO1804 or ZMO1_ZMO1378 or ZMO1_ZMO1497

10. L-tyrosine reversible transport via proton symport (periplasm)
   L-Tyrosine [periplasm] + H+ [periplasm] ⇌ H+ [cytosol] + L-Tyrosine [cytosol]
   Genes: ZMO1_ZMO180 or ZMO1_ZMO1378

11. Uridine transport in via proton symport (periplasm)
   Uridine [periplasm] + H+ [periplasm] ⇌ H+ [cytosol] + Uridine [cytosol]
   Genes: ZMO1_ZMO0967

12. D-xylose transport via ABC system (periplasm)
   ATP [cytosol] + D-Xylose [periplasm] + H2O [cytosol] → H+ [cytosol] + ADP [cytosol] + Phosphate [cytosol] + D-Xylose [cytosol]
   Genes: ZMO1_ZMO0981 and ZMO1_ZMO0800

13. Cob(1)alamin transport via ABC system (periplasm), EC 3.6.3.33
   ATP [cytosol] + H2O [cytosol] + Cob(I)alamin [periplasm] → H+ [cytosol] + Cob(I)alamin [cytosol] + ADP [cytosol] + Phosphate [cytosol]
   Genes: ZMO1_ZMO0229 and ZMO1_ZMO1846

14. N-Acetyl-D-glucosamine transport via PEP:Pyr PTS  (periplasm)
   Phosphoenolpyruvate [cytosol] + N-Acetyl-D-glucosamine [periplasm] → N-Acetyl-D-glucosamine 6-phosphate [cytosol] + Pyruvate [cytosol]
   Genes: ZMO1_ZMO1327

15. N-acetyl-D-mannosamine transport via PTS  (periplasm)
   Phosphoenolpyruvate [cytosol] + N-Acetyl-D-mannosamine [periplasm] → N-Acetyl-D-mannosamine 6-phosphate [cytosol] + Pyruvate [cytosol]
   Genes: ZMO1_ZMO1327 or ZMO1_ZMO1651

16. N-acetylneuraminate proton symport (periplasm)
   N-Acetylneuraminate [periplasm] + H+ [periplasm] → H+ [cytosol] + N-Acetylneuraminate [cytosol]
   Genes: ZMO1_ZMO0293

17. Adenine transport via proton symport (reversible) (periplasm)
   H+ [periplasm] + Adenine [periplasm] ⇌ H+ [cytosol] + Adenine [cytosol]
   Genes: ZMO1_ZMO0969 or ZMO1_ZMO0969

18. CO2 transporter via diffusion (periplasm)
   CO2 [periplasm] ⇌ CO2 [cytosol]

19. Dihydroxyacetone transport via facilitated diffusion (periplasm)
   Dihydroxyacetone [periplasm] ⇌ Dihydroxyacetone [cytosol]

20. Adenosine transport in via proton symport (periplasm)
   H+ [periplasm] + Adenosine [periplasm] ⇌ H+ [cytosol] + Adenosine [cytosol]

21. L-alanine transport via ABC system (periplasm)
   ATP [cytosol] + H2O [cytosol] + L-Alanine [periplasm] → H+ [cytosol] + ADP [cytosol] + Phosphate [cytosol] + L-Alanine [cytosol]
   Genes: ZMO1_ZMO0275 and ZMO1_ZMO0800

22. D-allose transport via ABC system (periplasm)
   D-Allose [periplasm] + ATP [cytosol] + H2O [cytosol] → H+ [cytosol] + D-Allose [cytosol] + ADP [cytosol] + Phosphate [cytosol]
   Genes: ZMO1_ZMO0800

23. L-ascorbate transport via PEP:Pyr PTS (periplasm)
   Phosphoenolpyruvate [cytosol] + L-Ascorbate [periplasm] → L-ascorbate-6-phosphate [cytosol] + Pyruvate [cytosol]
   Genes: ZMO1_ZMO1327 and ZMO1_ZMO1651 and ZMO1_ZMO0037

24. L-asparagine reversible transport via proton symport (periplasm)
   H+ [periplasm] + L-Asparagine [periplasm] ⇌ H+ [cytosol] + L-Asparagine [cytosol]
   Genes: ZMO1_ZMO1804

25. L-aspartate transport via ABC system (periplasm), EC 3.6.3.21
   ATP [cytosol] + L-Aspartate [periplasm] + H2O [cytosol] → H+ [cytosol] + L-Aspartate [cytosol] + ADP [cytosol] + Phosphate [cytosol]
   Genes: ZMO1_ZMO1261 and ZMO1_ZMO1590

26. Succinate:aspartate antiporter (periplasm)
   L-Aspartate [periplasm] + Succinate [cytosol] ⇌ L-Aspartate [cytosol] + Succinate [periplasm]

27. L-aspartate uptake via facillitated diffusion
   L-Aspartate [periplasm] ⇌ L-Aspartate [cytosol]
   Genes: ZMO1_ZMO0546

28. Succinate transport via proton symport (2 H) (periplasm)
   2 H+ [periplasm] + Succinate [periplasm] → 2 H+ [cytosol] + Succinate [cytosol]
   Genes: ZMO1_ZMO0578 or ZMO1_ZMOp33x

29. Succinate:fumarate antiporter (periplasm)
   Fumarate [periplasm] + Succinate [cytosol] ⇌ Succinate [periplasm] + Fumarate [cytosol]

30. Fumarate transport via diffusion in (periplasm)
   Fumarate [periplasm] ⇌ Fumarate [cytosol]
   Genes: ZMO1_ZMO0546

31. Succinate transport via diffusion in (periplasm)
   Succinate [periplasm] ⇌ Succinate [cytosol]
   Genes: ZMO1_ZMO0546

32. L-aspartate transport in via proton symport (periplasm)
   H+ [periplasm] + L-Aspartate [periplasm] → H+ [cytosol] + L-Aspartate [cytosol]
   Genes: ZMO1_ZMO0578 or ZMO1_ZMOp33x

33. Guanine transport via diffusion (periplasm)
   Guanine [periplasm] ⇌ Guanine [cytosol]
   Genes: ZMO1_ZMO0969 or ZMO1_ZMO0969

34. Aspartate transport via proton symport (2 H) (periplasm)
   2 H+ [periplasm] + L-Aspartate [periplasm] → 2 H+ [cytosol] + L-Aspartate [cytosol]
   Genes: ZMO1_ZMO0578 or ZMO1_ZMOp33x

35. Hypoxanthine transport (periplasm)
   Hypoxanthine [periplasm] ⇌ Hypoxanthine [cytosol]
   Genes: ZMO1_ZMO0969 or ZMO1_ZMO0969

36. Nicotinic acid uptake (periplasm)
   Nicotinate [periplasm] → Nicotinate [cytosol]

37. Deoxyguanosine transport in via proton symport (periplasm)
   H+ [periplasm] + Deoxyguanosine [periplasm] → H+ [cytosol] + Deoxyguanosine [cytosol]
   Genes: ZMO1_ZMO1572

38. Deoxyinosine transport in via proton symport (periplasm)
   Deoxyinosine [periplasm] + H+ [periplasm] → H+ [cytosol] + Deoxyinosine [cytosol]
   Genes: ZMO1_ZMO1572

39. Deoxyuridine transport in via proton symport (periplasm)
   H+ [periplasm] + Deoxyuridine [periplasm] → Deoxyuridine [cytosol] + H+ [cytosol]
   Genes: ZMO1_ZMO0967 or ZMO1_ZMO1572

40. D-fructose transport via PEP:Pyr PTS (periplasm)
   Phosphoenolpyruvate [cytosol] + D-Fructose [periplasm] → D-Fructose 1-phosphate [cytosol] + Pyruvate [cytosol]
   Genes: ZMO1_ZMO1327 and ZMO1_ZMO0037 and ZMO1_ZMO1651

41. D-galactarte transport via proton symport, reversible (periplasm)
   H+ [periplasm] + D-Galactarate [periplasm] ⇌ H+ [cytosol] + D-Galactarate [cytosol]
   Genes: ZMO1_ZMO0966

42. D-galactose transport in via proton symport (periplasm)
   H+ [periplasm] + D-Galactose [periplasm] → H+ [cytosol] + D-Galactose [cytosol]
   Genes: ZMO1_ZMO0293 or ZMO1_ZMO0366

43. Fumarate transport via proton symport (2 H) (periplasm)
   Fumarate [periplasm] + 2 H+ [periplasm] → 2 H+ [cytosol] + Fumarate [cytosol]
   Genes: ZMO1_ZMO0578 or ZMO1_ZMOp33x

44. Cyanate transport via proton symport (periplasm)
   H+ [periplasm] + Cyanate [periplasm] → H+ [cytosol] + Cyanate [cytosol]
   Genes: ZMO1_ZMO0052 or ZMO1_ZMO1111

45. D-sorbitol transport via PEP:Pyr PTS (periplasm)
   Phosphoenolpyruvate [cytosol] + D-Sorbitol [periplasm] → D-Sorbitol 6-phosphate [cytosol] + Pyruvate [cytosol]
   Genes: ZMO1_ZMO1651

46. Cytidine transport in via proton symport (periplasm)
   H+ [periplasm] + Cytidine [periplasm] ⇌ H+ [cytosol] + Cytidine [cytosol]

47. Deoxyadenosine transport in via proton symport (periplasm)
   H+ [periplasm] + Deoxyadenosine [periplasm] → H+ [cytosol] + Deoxyadenosine [cytosol]
   Genes: ZMO1_ZMO0967 or ZMO1_ZMO1572

48. Deoxycytidine transport in via proton symport (periplasm)
   Deoxycytidine [periplasm] + H+ [periplasm] → H+ [cytosol] + Deoxycytidine [cytosol]
   Genes: ZMO1_ZMO0967 or ZMO1_ZMO1572

49. Acetate reversible transport via proton symport (periplasm)
   H+ [periplasm] + Acetate [periplasm] ⇌ Acetate [cytosol] + H+ [cytosol]

50. Butanesulfonate transport via ABC system (periplasm)
   ATP [cytosol] + Butanesulfonate [periplasm] + H2O [cytosol] → H+ [cytosol] + ADP [cytosol] + Phosphate [cytosol] + Butanesulfonate [cytosol]
   Genes: ZMO1_ZMO1263 and ZMO1_ZMO1262 and ZMO1_ZMO1261

51. Ethanesulfonate transport via ABC system (periplasm)
   ATP [cytosol] + H2O [cytosol] + Ethanesulfonate [periplasm] → H+ [cytosol] + ADP [cytosol] + Phosphate [cytosol] + Ethanesulfonate [cytosol]
   Genes: ZMO1_ZMO1263 and ZMO1_ZMO1262 and ZMO1_ZMO1261

52. Enterochelin transport (secretion)
   H+ [periplasm] + Enterochelin [cytosol] → H+ [cytosol] + Enterochelin [periplasm]
   Genes: ZMO1_ZMO2018

53. Putrescine transport in via proton symport
   Putrescine [periplasm] + H+ [periplasm] → H+ [cytosol] + Putrescine [cytosol]
   Genes: ZMO1_ZMO1378 or ZMO1_ZMO1497 or ZMO1_ZMO1804 or ZMO1_ZMO1497

54. Sulfoacetate transport via ABC system (periplasm)
   ATP [cytosol] + Sulfoacetate [periplasm] + H2O [cytosol] → H+ [cytosol] + Sulfoacetate [cytosol] + ADP [cytosol] + Phosphate [cytosol]
   Genes: ZMO1_ZMO1263 and ZMO1_ZMO1262 and ZMO1_ZMO1261

55. Formate transport via diffusion (cytoplasm to periplasm)
   Formate [cytosol] → Formate [periplasm]

56. Protoheme transport via ABC system (periplasm), EC 3.6.3.41
   ATP [cytosol] + H2O [cytosol] + Protoheme [cytosol] → H+ [cytosol] + Protoheme [periplasm] + ADP [cytosol] + Phosphate [cytosol]
   Genes: ZMO1_ZMO0260 and ZMO1_ZMO0262 and ZMO1_ZMO1258

57. L-carnitine outward transport (H+ antiport)
   H+ [periplasm] + L-Carnitine [periplasm] ⇌ H+ [cytosol] + L-Carnitine [cytosol]
   Genes: ZMO1_ZMO0293

58. Cronobetaine outward transport (H+ antiport)
   Crotonobetaine [periplasm] + H+ [periplasm] ⇌ H+ [cytosol] + Crotonobetaine [cytosol]
   Genes: ZMO1_ZMO0293

59. Isethionate transport via ABC system (periplasm)
   Isethionic acid [periplasm] + ATP [cytosol] + H2O [cytosol] → H+ [cytosol] + ADP [cytosol] + Phosphate [cytosol] + Isethionic acid [cytosol]
   Genes: (ZMO1_ZMO1261 and ZMO1_ZMO0572 and ZMO1_ZMO1262) or (ZMO1_ZMO1261 and ZMO1_ZMO1263 and ZMO1_ZMO1262)

60. Na+/myo-inositol symporter (periplasm)
   Sodium [periplasm] + Myo-Inositol [periplasm] → Myo-Inositol [cytosol] + Sodium [cytosol]
   Genes: ZMO1_ZMO0254

61. Methanesulfonate transport via ABC system (periplasm)
   ATP [cytosol] + H2O [cytosol] + Methanesulfonate [periplasm] → H+ [cytosol] + ADP [cytosol] + Phosphate [cytosol] + Methanesulfonate [cytosol]
   Genes: ZMO1_ZMO1263 and ZMO1_ZMO1262 and ZMO1_ZMO1261

62. Shikimate transport in via proton symport (periplasm)
   H+ [periplasm] + Shikimate [periplasm] ⇌ H+ [cytosol] + Shikimate [cytosol]
   Genes: ZMO1_ZMO0293

63. Malate transport via proton symport (2 H) (periplasm)
   2 H+ [periplasm] + L-Malate [periplasm] → 2 H+ [cytosol] + L-Malate [cytosol]
   Genes: ZMO1_ZMO0578 or ZMO1_ZMOp33x

64. Maltose transport via ABC system (periplasm), EC 3.6.3.19
   Maltose [periplasm] + ATP [cytosol] + H2O [cytosol] → H+ [cytosol] + Maltose [cytosol] + ADP [cytosol] + Phosphate [cytosol]
   Genes: ZMO1_ZMO1263 or ZMO1_ZMO0981 or ZMO1_ZMO0572

65. Maltohexaose transport via ABC system (periplasm)
   ATP [cytosol] + H2O [cytosol] + Maltohexaose [periplasm] → H+ [cytosol] + ADP [cytosol] + Phosphate [cytosol] + Maltohexaose [cytosol]
   Genes: ZMO1_ZMO1263

66. Maltopentaose transport via ABC system (periplasm)
   ATP [cytosol] + H2O [cytosol] + Maltopentaose [periplasm] → H+ [cytosol] + ADP [cytosol] + Phosphate [cytosol] + Maltopentaose [cytosol]
   Genes: ZMO1_ZMO1263

67. Maltotriose transport via ABC system (periplasm), EC 3.6.3
   ATP [cytosol] + Maltotriose [periplasm] + H2O [cytosol] → H+ [cytosol] + ADP [cytosol] + Phosphate [cytosol] + Maltotriose [cytosol]
   Genes: ZMO1_ZMO1263

68. Maltotetraose transport via ABC system (periplasm), EC 3.6.3
   Maltotetraose [periplasm] + ATP [cytosol] + H2O [cytosol] → H+ [cytosol] + ADP [cytosol] + Phosphate [cytosol] + Maltotetraose [cytosol]
   Genes: ZMO1_ZMO1263

69. Mannose-6-phosphate transport via phosphate antiport (periplasm)
   D-Mannose 6-phosphate [periplasm] + 2 Phosphate [cytosol] → D-Mannose 6-phosphate [cytosol] + 2 Phosphate [periplasm]

70. Coprogen transport via ABC system (periplasm)
   ATP [cytosol] + H2O [cytosol] + Coprogen [periplasm] → H+ [cytosol] + ADP [cytosol] + Phosphate [cytosol] + Coprogen [cytosol]
   Genes: ZMO1_ZMO1847 and ZMO1_ZMO1846

71. 2-O-alpha-mannosyl-D-glycerate transport via PEP:Pyr PTS (periplasm)
   Phosphoenolpyruvate [cytosol] + 2(alpha-D-Mannosyl)-D-glycerate [periplasm] → 2(alpha-D-Mannosyl-6-phosphate)-D-glycerate [cytosol] + Pyruvate [cytosol]
   Genes: ZMO1_ZMO1651

72. Cobinamide transport via ABC system (uptake, periplasm), EC 3.6.3.33
   Cobinamide [periplasm] + ATP [cytosol] + H2O [cytosol] → H+ [cytosol] + ADP [cytosol] + Phosphate [cytosol] + Cobinamide [cytosol]
   Genes: ZMO1_ZMO1846 and ZMO1_ZMO0229

73. Mannitol transport via PEP:Pyr PTS (periplasm)
   Phosphoenolpyruvate [cytosol] + D-Mannitol [periplasm] → D-Mannitol 1-phosphate [cytosol] + Pyruvate [cytosol]
   Genes: ZMO1_ZMO0037 and ZMO1_ZMO1327 and ZMO1_ZMO1651

74. NMN permease (periplasm)
   NMN [periplasm] → NMN [cytosol]
   Genes: ZMO1_ZMO1564

75. Ornithine transport via ABC system (periplasm), EC 3.6.3.21
   ATP [cytosol] + Ornithine [periplasm] + H2O [cytosol] → H+ [cytosol] + ADP [cytosol] + Phosphate [cytosol] + Ornithine [cytosol]
   Genes: ZMO1_ZMO0458 and ZMO1_ZMO1262

76. Pantothenate sodium symporter (periplasm)
   (R)-Pantothenate [periplasm] + Sodium [periplasm] → (R)-Pantothenate [cytosol] + Sodium [cytosol]

77. D-methionine transport via ABC system (periplasm)
   ATP [cytosol] + H2O [cytosol] + D-Methionine [periplasm] → H+ [cytosol] + D-Methionine [cytosol] + ADP [cytosol] + Phosphate [cytosol]
   Genes: ZMO1_ZMO0981 or (ZMO1_ZMO0416)

78. L-idonate transport via proton symport, reversible (periplasm), EC 3.6.3
   H+ [periplasm] + L-Idonate [periplasm] ⇌ H+ [cytosol] + L-Idonate [cytosol]
   Genes: ZMO1_ZMO1756

79. L-proline transport via ABC system (periplasm)
   ATP [cytosol] + L-Proline [periplasm] + H2O [cytosol] → H+ [cytosol] + ADP [cytosol] + Phosphate [cytosol] + L-Proline [cytosol]
   Genes: ZMO1_ZMO0572 and ZMO1_ZMO1262

80. L-proline reversible transport via proton symport (periplasm)
   H+ [periplasm] + L-Proline [periplasm] ⇌ H+ [cytosol] + L-Proline [cytosol]
   Genes: ZMO1_ZMO0293 or ZMO1_ZMO0366

81. Na+/Proline-L symporter (periplasm)
   Sodium [periplasm] + L-Proline [periplasm] → L-Proline [cytosol] + Sodium [cytosol]

82. Putrescine transport via ABC system (periplasm), EC 3.6.3.31
   Putrescine [periplasm] + ATP [cytosol] + H2O [cytosol] → H+ [cytosol] + ADP [cytosol] + Phosphate [cytosol] + Putrescine [cytosol]
   Genes: ZMO1_ZMO1263

83. L-Lyxose transport via proton symport (periplasm)
   H+ [periplasm] + L-Lyxose [periplasm] → L-Lyxose [cytosol] + H+ [cytosol]

84. Adenosylcobalamin transport via ABC system (periplasm)
   ATP [cytosol] + Adenosylcobalamin [periplasm] + H2O [cytosol] → Adenosylcobalamin [cytosol] + H+ [cytosol] + ADP [cytosol] + Phosphate [cytosol]
   Genes: ZMO1_ZMO0978 and ZMO1_ZMO0229 and ZMO1_ZMO1846

85. L-carnitine transport via ABC system (periplasm)
   ATP [cytosol] + L-Carnitine [periplasm] + H2O [cytosol] → H+ [cytosol] + ADP [cytosol] + Phosphate [cytosol] + L-Carnitine [cytosol]
   Genes: ZMO1_ZMO1262 and ZMO1_ZMO0572

86. Crotonobetaine transport via ABC system (periplasm)
   Crotonobetaine [periplasm] + ATP [cytosol] + H2O [cytosol] → H+ [cytosol] + Crotonobetaine [cytosol] + ADP [cytosol] + Phosphate [cytosol]
   Genes: ZMO1_ZMO1262 and ZMO1_ZMO0572

87. D-fructuronate transport via proton symport, reversible (periplasm)
   H+ [periplasm] + D-Fructuronate [periplasm] ⇌ H+ [cytosol] + D-Fructuronate [cytosol]
   Genes: ZMO1_ZMO1756

88. D-ribose transport via ABC system (periplasm), EC 3.6.3.17
   ATP [cytosol] + D-Ribose [periplasm] + H2O [cytosol] → H+ [cytosol] + D-Ribose [cytosol] + ADP [cytosol] + Phosphate [cytosol]
   Genes: ZMO1_ZMO0800 and ZMO1_ZMO1283

89. D-glycerate transport via proton symport, reversible (periplasm)
   H+ [periplasm] + (R)-Glycerate [periplasm] ⇌ H+ [cytosol] + (R)-Glycerate [cytosol]
   Genes: ZMO1_ZMO0966

90. Glycerol-3-phosphate : phosphate antiporter (periplasm)
   Phosphate [cytosol] + Glycerol 3-phosphate [periplasm] → Glycerol 3-phosphate [cytosol] + Phosphate [periplasm]
   Genes: ZMO1_ZMO1288

91. S-methylmethionine permease (periplasm)
   H+ [periplasm] + S-Methyl-L-methionine [periplasm] → H+ [cytosol] + S-Methyl-L-methionine [cytosol]
   Genes: ZMO1_ZMO1378 or ZMO1_ZMO1804

92. Glycolate transport via sodium symport (periplasm)
   Sodium [periplasm] + Glycolate [periplasm] → Glycolate [cytosol] + Sodium [cytosol]

93. Glycolate transport via proton symport, reversible (periplasm)
   H+ [periplasm] + Glycolate [periplasm] ⇌ H+ [cytosol] + Glycolate [cytosol]

94. H2O transport via diffusion (periplasm)
   H2O [periplasm] ⇌ H2O [cytosol]

95. L-glutamine transport via ABC system (periplasm), EC 3.6.3.21
   ATP [cytosol] + L-Glutamine [periplasm] + H2O [cytosol] → H+ [cytosol] + ADP [cytosol] + Phosphate [cytosol] + L-Glutamine [cytosol]
   Genes: ZMO1_ZMO1263

96. L-glutamate transport via ABC system (periplasm), EC 3.6.3.21
   ATP [cytosol] + H2O [cytosol] + L-Glutamate [periplasm] → H+ [cytosol] + ADP [cytosol] + Phosphate [cytosol] + L-Glutamate [cytosol]
   Genes: ZMO1_ZMO1261 and ZMO1_ZMO1590

97. 4-aminobutyrate/glutamate antiport (periplasm)
   4-Aminobutanoate [cytosol] + L-Glutamate [periplasm] ⇌ 4-Aminobutanoate [periplasm] + L-Glutamate [cytosol]
   Genes: ZMO1_ZMO1378

98. 4-aminobutyrate transport in via proton symport (periplasm)
   H+ [periplasm] + 4-Aminobutanoate [periplasm] → H+ [cytosol] + 4-Aminobutanoate [cytosol]
   Genes: ZMO1_ZMO1804

99. L-glutamate transport via proton symport, reversible (periplasm)
   H+ [periplasm] + L-Glutamate [periplasm] ⇌ H+ [cytosol] + L-Glutamate [cytosol]
   Genes: ZMO1_ZMO0578 or ZMO1_ZMOp33x

100. 3-hydroxycinnamic acid transport via proton symport, reversible (periplasm)
   H+ [periplasm] + 3-hydroxycinnamic acid [periplasm] ⇌ H+ [cytosol] + 3-hydroxycinnamic acid [cytosol]
   Genes: ZMO1_ZMO0494

101. L-histidine transport via ABC system (periplasm), EC 3.6.3.21
   L-Histidine [periplasm] + ATP [cytosol] + H2O [cytosol] → H+ [cytosol] + ADP [cytosol] + Phosphate [cytosol] + L-Histidine [cytosol]
   Genes: ZMO1_ZMO0458 or ZMO1_ZMO0275

102. L-histidine reversible transport via proton symport (periplasm)
   H+ [periplasm] + L-Histidine [periplasm] ⇌ H+ [cytosol] + L-Histidine [cytosol]
   Genes: ZMO1_ZMO1378 or ZMO1_ZMO1804

103. 1,4-alpha-D-glucan transport via ABC system (periplasm)
   1,4-alpha-D-glucan [periplasm] + ATP [cytosol] + H2O [cytosol] → H+ [cytosol] + ADP [cytosol] + Phosphate [cytosol] + 1,4-alpha-D-glucan [cytosol]
   Genes: ZMO1_ZMO1263 or ZMO1_ZMO0981

104. Galactitol transport via PEP:Pyr PTS (periplasm)
   Phosphoenolpyruvate [cytosol] + Galactitol [periplasm] → Galactitol 1-phosphate [cytosol] + Pyruvate [cytosol]
   Genes: ZMO1_ZMO1651 and ZMO1_ZMO1327 and ZMO1_ZMO0037

105. D-galacturonate transport via proton symport, reversible (periplasm)
   H+ [periplasm] + D-Galacturonate [periplasm] ⇌ H+ [cytosol] + D-Galacturonate [cytosol]
   Genes: ZMO1_ZMO1977

106. D-gluconate transport via proton symport, reversible (periplasm)
   H+ [periplasm] + D-Gluconate [periplasm] ⇌ H+ [cytosol] + D-Gluconate [cytosol]
   Genes: ZMO1_ZMO1756 or ZMO1_ZMO1756 or ZMO1_ZMO1756 or ZMO1_ZMO1756

107. D-glucarate transport via proton symport, reversible (periplasm)
   H+ [periplasm] + D-Glucarate [periplasm] ⇌ H+ [cytosol] + D-Glucarate [cytosol]
   Genes: ZMO1_ZMO0966

108. Xanthine transport in via proton symport (periplasm)
   H+ [periplasm] + Xanthine [periplasm] → H+ [cytosol] + Xanthine [cytosol]
   Genes: ZMO1_ZMO1866

109. Sn-Glycerol 3-phosphate transport via ABC system (periplasm), EC 3.6.3.20
   ATP [cytosol] + H2O [cytosol] + Glycerol 3-phosphate [periplasm] → H+ [cytosol] + Glycerol 3-phosphate [cytosol] + ADP [cytosol] + Phosphate [cytosol]
   Genes: ZMO1_ZMO1694 and ZMO1_ZMO1048 and ZMO1_ZMO1263

110. D-glucuronate transport via proton symport, reversible (periplasm)
   H+ [periplasm] + D-Glucuronate [periplasm] ⇌ H+ [cytosol] + D-Glucuronate [cytosol]
   Genes: ZMO1_ZMO1977

111. N-acetylmuramate transport via PEP:Pyr PTS (periplasm)
   Phosphoenolpyruvate [cytosol] + N-Acetylmuramate [periplasm] → N-acetylmuramate 6-phosphate [cytosol] + Pyruvate [cytosol]
   Genes: ZMO1_ZMO1327 and ZMO1_ZMO1651

112. D-galactose transport via ABC system (periplasm), EC 3.6.3.17
   D-Galactose [periplasm] + ATP [cytosol] + H2O [cytosol] → H+ [cytosol] + ADP [cytosol] + Phosphate [cytosol] + D-Galactose [cytosol]
   Genes: ZMO1_ZMO0800 and ZMO1_ZMO1283

113. Guanine transport in via proton symport (periplasm)
   H+ [periplasm] + Guanine [periplasm] → H+ [cytosol] + Guanine [cytosol]
   Genes: ZMO1_ZMO1866

114. 3-(3-hydroxyphenyl)propionate transport via proton symport, reversible (periplasm)
   H+ [periplasm] + 3-(3-hydroxy-phenyl)propionate [periplasm] ⇌ H+ [cytosol] + 3-(3-hydroxy-phenyl)propionate [cytosol]
   Genes: ZMO1_ZMO0494

115. Aerobactin transport via ABC system (periplasm)
   ATP [cytosol] + Aerobactin [periplasm] + H2O [cytosol] → H+ [cytosol] + ADP [cytosol] + Phosphate [cytosol] + Aerobactin [cytosol]
   Genes: ZMO1_ZMO1847 and ZMO1_ZMO1846

116. H2s transport (periplasm)
   Hydrogen sulfide [cytosol] → Hydrogen sulfide [periplasm]

117. D-mannose transport via PEP:Pyr PTS (periplasm)
   D-Mannose [periplasm] + Phosphoenolpyruvate [cytosol] → D-Mannose 6-phosphate [cytosol] + Pyruvate [cytosol]
   Genes: ZMO1_ZMO1326 and ZMO1_ZMO1327 and ZMO1_ZMO1651

118. Maltose transport via PEP:Pyr PTS (periplasm)
   Maltose [periplasm] + Phosphoenolpyruvate [cytosol] → Maltose 6'-phosphate [cytosol] + Pyruvate [cytosol]
   Genes: ZMO1_ZMO1327 and ZMO1_ZMO1651

119. L-homoserineserine efflux via proton symport
   H+ [periplasm] + L-Homoserine [cytosol] → H+ [cytosol] + L-Homoserine [periplasm]
   Genes: ZMO1_ZMO1338 or ZMO1_ZMO1437 or ZMO1_ZMO1456

120. O-Acetyl-L-serine export via facilitated transport
   O-Acetyl-L-serine [cytosol] → O-Acetyl-L-serine [periplasm]
   Genes: ZMO1_ZMO0936 or ZMO1_ZMO1346

121. 2-Acyl-sn-glycero-3-phosphoethanolamine (n-C12:0) transporter via facilitated diffusion (periplasm)
   2-Acyl-sn-glycero-3-phosphoethanolamine (n-C12:0) [periplasm] → 2-Acyl-sn-glycero-3-phosphoethanolamine (n-C12:0) [cytosol]
   Genes: ZMO1_ZMO0099

122. Sn-glycerol-3-phosphoglycerol transport via ABC system (periplasm)
   ATP [cytosol] + H2O [cytosol] + Glycerophosphoglycerol [periplasm] → Glycerophosphoglycerol [cytosol] + H+ [cytosol] + ADP [cytosol] + Phosphate [cytosol]
   Genes: ZMO1_ZMO1263 and ZMO1_ZMO1048

123. Sn-glycerol-3-phosphoethanolamine transport via ABC system (periplasm)
   ATP [cytosol] + H2O [cytosol] + Sn-Glycero-3-phospho-1-inositol [periplasm] → H+ [cytosol] + ADP [cytosol] + Phosphate [cytosol] + Sn-Glycero-3-phospho-1-inositol [cytosol]
   Genes: ZMO1_ZMO1263 and ZMO1_ZMO1048

124. Sn-glycerol-3-phosphoserine transport via ABC system (periplasm)
   ATP [cytosol] + H2O [cytosol] + Glycerophosphoserine [periplasm] → Glycerophosphoserine [cytosol] + H+ [cytosol] + ADP [cytosol] + Phosphate [cytosol]
   Genes: ZMO1_ZMO1263 and ZMO1_ZMO1048

125. 2-Acyl-sn-glycero-3-phosphatidate (n-C12:0) transporter via facilitated diffusion (periplasm)
   2-dodecanoyl-sn-glycerol 3-phosphate [periplasm] → 2-dodecanoyl-sn-glycerol 3-phosphate [cytosol]
   Genes: ZMO1_ZMO0099

126. 2-Acyl-sn-glycero-3-phosphoglycerol (n-C18:0) transporter via facilitated diffusion (periplasm)
   2-Acyl-sn-glycero-3-phosphoglycerol (n-C18:0) [periplasm] → 2-Acyl-sn-glycero-3-phosphoglycerol (n-C18:0) [cytosol]
   Genes: ZMO1_ZMO0099

127. 2-Acyl-sn-glycero-3-phosphoglycerol (n-C14:1) transporter via facilitated diffusion (periplasm)
   2-Acyl-sn-glycero-3-phosphoglycerol (n-C14:1) [periplasm] → 2-Acyl-sn-glycero-3-phosphoglycerol (n-C14:1) [cytosol]
   Genes: ZMO1_ZMO0099

128. 2-Acyl-sn-glycero-3-phosphoglycerol (n-C16:1) transporter via facilitated diffusion (periplasm)
   2-Acyl-sn-glycero-3-phosphoglycerol (n-C16:1) [periplasm] → 2-Acyl-sn-glycero-3-phosphoglycerol (n-C16:1) [cytosol]
   Genes: ZMO1_ZMO0099

129. 2-Acyl-sn-glycero-3-phosphoglycerol (n-C18:1) transporter via facilitated diffusion (periplasm)
   2-Acyl-sn-glycero-3-phosphoglycerol (n-C18:1) [periplasm] → 2-Acyl-sn-glycero-3-phosphoglycerol (n-C18:1) [cytosol]
   Genes: ZMO1_ZMO0099

130. Phosphatidylglycerol transport via ABC system (n-C16:1, periplasm)
   Phosphatidylglycerol (dihexadec-9-enoyl, n-C16:1) [cytosol] + ATP [cytosol] + H2O [cytosol] → H+ [cytosol] + ADP [cytosol] + Phosphate [cytosol] + Phosphatidylglycerol (dihexadec-9-enoyl, n-C16:1) [periplasm]
   Genes: ZMO1_ZMO1790

131. Phosphatidylglycerophosphate transport via ABC system (n-C12:0, periplasm)
   ATP [cytosol] + H2O [cytosol] + Phosphatidylglycerophosphate (didodecanoyl, n-C12:0) [cytosol] → H+ [cytosol] + ADP [cytosol] + Phosphate [cytosol] + Phosphatidylglycerophosphate (didodecanoyl, n-C12:0) [periplasm]
   Genes: ZMO1_ZMO1790

132. Phosphatidylglycerophosphate transport via ABC system (n-C16:1, periplasm)
   ATP [cytosol] + Phosphatidylglycerophosphate (dihexadec-9-enoyl, n-C16:1) [cytosol] + H2O [cytosol] → H+ [cytosol] + ADP [cytosol] + Phosphate [cytosol] + Phosphatidylglycerophosphate (dihexadec-9-enoyl, n-C16:1) [periplasm]
   Genes: ZMO1_ZMO1790

133. Phosphatidylglycerophosphate transport via ABC system (n-C18:1, periplasm)
   ATP [cytosol] + H2O [cytosol] + Phosphatidylglycerophosphate (dioctadec-11-enoyl, n-C18:1) [cytosol] → H+ [cytosol] + ADP [cytosol] + Phosphate [cytosol] + Phosphatidylglycerophosphate (dioctadec-11-enoyl, n-C18:1) [periplasm]
   Genes: ZMO1_ZMO1790

134. Phosphatidate transport via ABC system (n-C12:0, periplasm)
   ATP [cytosol] + H2O [cytosol] + 1,2-didodecanoyl-sn-glycerol 3-phosphate [cytosol] → H+ [cytosol] + ADP [cytosol] + Phosphate [cytosol] + 1,2-didodecanoyl-sn-glycerol 3-phosphate [periplasm]
   Genes: ZMO1_ZMO1790

135. Uracil transport in via proton symport (periplasm)
   H+ [periplasm] + Uracil [periplasm] → H+ [cytosol] + Uracil [cytosol]
   Genes: ZMO1_ZMO0969

136. Phosphatidate transport via ABC system (n-C16:0, periplasm)
   1,2-dihexadecanoyl-sn-glycerol 3-phosphate [cytosol] + ATP [cytosol] + H2O [cytosol] → H+ [cytosol] + ADP [cytosol] + Phosphate [cytosol] + 1,2-dihexadecanoyl-sn-glycerol 3-phosphate [periplasm]
   Genes: ZMO1_ZMO1790

137. D-alanyl-D-alanine (DalaDala) transport via ABC system (periplasm)
   D-Alanyl-D-alanine [periplasm] + ATP [cytosol] + H2O [cytosol] → H+ [cytosol] + ADP [cytosol] + Phosphate [cytosol] + D-Alanyl-D-alanine [cytosol]
   Genes: ZMO1_ZMO0983 and ZMO1_ZMO0981 and ZMO1_ZMO0982

138. Sn-glycerol-3-phosphoethanolamine transport via ABC system (periplasm)
   Sn-Glycero-3-phosphoethanolamine [periplasm] + ATP [cytosol] + H2O [cytosol] → H+ [cytosol] + ADP [cytosol] + Phosphate [cytosol] + Sn-Glycero-3-phosphoethanolamine [cytosol]
   Genes: ZMO1_ZMO1263 and ZMO1_ZMO1048

139. Sn-glycerol-3-phosphocholine transport via ABC system (periplasm)
   ATP [cytosol] + Sn-Glycero-3-phosphocholine [periplasm] + H2O [cytosol] → H+ [cytosol] + Sn-Glycero-3-phosphocholine [cytosol] + ADP [cytosol] + Phosphate [cytosol]
   Genes: ZMO1_ZMO1263 and ZMO1_ZMO1048

140. Phosphatidate transport via ABC system (n-C18:1, periplasm)
   1,2-dioctadec-11-enoyl-sn-glycerol 3-phosphate [cytosol] + ATP [cytosol] + H2O [cytosol] → H+ [cytosol] + ADP [cytosol] + Phosphate [cytosol] + 1,2-dioctadec-11-enoyl-sn-glycerol 3-phosphate [periplasm]
   Genes: ZMO1_ZMO1790

141. 1,2 diacylglycerol transport via flipping (periplasm to cytoplasm, n-C14:1)
   1,2-Diacyl-sn-glycerol (ditetradec-7-enoyl, n-C14:1) [periplasm] → 1,2-Diacyl-sn-glycerol (ditetradec-7-enoyl, n-C14:1) [cytosol]

142. L-Prolinylglycine (Pro-Gly) transport via ABC system (periplasm)
   ATP [cytosol] + L-Prolinylglycine [periplasm] + H2O [cytosol] → L-Prolinylglycine [cytosol] + H+ [cytosol] + ADP [cytosol] + Phosphate [cytosol]
   Genes: ZMO1_ZMO0983 and ZMO1_ZMO0981 and ZMO1_ZMO0982

143. 2-Acyl-sn-glycero-3-phosphoglycerol (n-C14:0) transporter via facilitated diffusion (periplasm)
   2-Acyl-sn-glycero-3-phosphoglycerol (n-C14:0) [periplasm] → 2-Acyl-sn-glycero-3-phosphoglycerol (n-C14:0) [cytosol]
   Genes: ZMO1_ZMO0099

144. 2-Acyl-sn-glycero-3-phosphoglycerol (n-C16:0) transporter via facilitated diffusion (periplasm)
   2-Acyl-sn-glycero-3-phosphoglycerol (n-C16:0) [periplasm] → 2-Acyl-sn-glycero-3-phosphoglycerol (n-C16:0) [cytosol]
   Genes: ZMO1_ZMO0099